BPE_RA7 (Devlin-Moyer/macaw), a genome-scale metabolic model of an organism or community that the file does not name: subsystems with one or two reactions (part 1 of 5)

L-serine degradation
- L-serine → 2-aminoprop-2-enoate + H+ + H2O in the system. L-serine dehydratase;L-serine deaminase;L-serine ammonia-lyase, encoded by BP0798 or BP1258.

roseoflavin biosynthesis
- ATP + riboflavin → ADP + FMN + H+ in the system. riboflavin kinase (EC 2.7.1.26), encoded by BP1754.

flavin biosynthesis IV (mammalian)
- ATP + riboflavin → ADP + FMN + H+ in the system. riboflavin kinase (EC 2.7.1.26), encoded by BP1754.
- ATP + FMN + H+ → FAD + diphosphate in the system. FAD synthetase;FMN adenylyltransferase (EC 2.7.7.2), encoded by BP1754.

5,6-dimethylbenzimidazole biosynthesis I (aerobic)
- ATP + riboflavin → ADP + FMN + H+ in the system. riboflavin kinase (EC 2.7.1.26), encoded by BP1754.

leukotriene biosynthesis
- leukotriene-D4 + H2O → leukotriene-E4 + glycine in the system. LTE4 dipeptidase;LTD4 dipeptidase 2 (EC 3.4.13.19), encoded by BP2519.

CMP-8-amino-3,8-dideoxy-D-manno-octulosonate biosynthesis
- D-arabinofuranose 5-phosphate + phosphoenolpyruvate + H2O → 3-deoxy-D-manno-octulosonate 8-phosphate + phosphate in the system. 3-deoxy-8-phosphooctulonate synthase;3-deoxy-D-manno-octulosonate 8-phosphate synthase (EC 2.5.1.55), encoded by BP2388.
- aldehydo-D-arabinose 5-phosphate ⇌ D-ribulose 5-phosphate in the system. arabinose-5-phosphate isomerase;D-arabinose 5-phosphate isomerase (EC 5.3.1.13), encoded by BP0701.

8-amino-7-oxononanoate biosynthesis III
- ATP + coenzyme A + pimelate → AMP + pimeloyl-CoA + diphosphate in the system. pimeloyl-CoA synthetase;6-carboxyhexanoate-CoA ligase;6-carboxyhexanoate--CoA ligase (EC 6.2.1.14), encoded by BP0672 or BP1933.
- pimeloyl-CoA + L-alanine + H+ → 8-amino-7-oxononanoate + CO2 + coenzyme A in the system. 8-amino-7-oxononanoate synthase (EC 2.3.1.47), encoded by BP2164.

bile acid biosynthesis, neutral pathway
- (25S)-3alpha,7alpha,12alpha-trihydroxy-5beta-cholestanoyl-CoA ⇌ (25R)-3alpha,7alpha,12alpha-trihydroxy-5beta-cholestanoyl-CoA in the system. x racemase;alpha-methylacyl-CoA racemase;(25R)-3alpha,7alpha,12alpha-trihydroxy-5beta-cholestanoyl-CoA racemase (EC 5.1.99.4), encoded by BP2096 or BP2941.
- (25S)-3alpha,7alpha-dihydroxy-5beta-cholestanoyl-CoA ⇌ (25R)-3alpha,7alpha-dihydroxy-5beta-cholestanoyl-CoA in the system. alpha-methylacyl-CoA racemase;(25R)-3alpha,7alpha-dihydroxy-5beta-cholestanoyl-CoA racemase;x racemase (EC 5.1.99.4), encoded by BP2096 or BP2941.

diethylphosphate degradation
- diethylphosphate + H2O → ethylphosphate + ethanol + H+ in the system. diethylphosphate phosphodiesterase, encoded by BP0123.

2-methylpropene degradation
- NAD+ + (S)-3-hydroxybutanoyl-CoA ⇌ acetoacetyl-CoA + NADH + H+ in the system. (S)-3-hydroxybutyryl-CoA dehydrogenase;hydroxybutyryl-coA dehydrogenase;(S)-3-hydroxybutanoyl-CoA dehydrogeanse (EC 1.1.1.35), encoded by BP0217.
- 2 acetyl-CoA ⇌ acetoacetyl-CoA + coenzyme A in the system. acetyl-CoA acetyltransferase;acetyl-CoA C-acetyltransferase;acetoacetyl-CoA beta-ketothiolase;acetoacetyl-CoA thiolase (EC 2.3.1.9), encoded by BP0422 or BP0447 or BP2059.

L-ornithine degradation II (Stickland reaction)
- 2-oxoglutarate + L-ornithine ⇌ L-glutamate + L-glutamate-5-semialdehyde in the system. ornithine aminotransferase;ornithine delta-aminotransferase;ornithine-delta-aminotransferase;ornithine delta-transaminase (EC 2.6.1.13), encoded by BP0539 or BP3539.
- (S)-1-pyrroline-5-carboxylate + NADH-P-OR-NOP + 2 H+ → NAD(P)+ + L-proline in the system. pyrroline-5-carboxylate reductase;PCA reductase (EC 1.5.1.2), encoded by BP1280.

protocatechuate degradation II (ortho-cleavage pathway)
- (4,5-dihydro-5-oxofuran-2-yl)-acetate + H2O → 3-oxoadipate + H+ in the system. beta-ketoadipate enol-lactone hydrolase (EC 3.1.1.24), encoded by BP0225.

catechol degradation to beta-ketoadipate
- (4,5-dihydro-5-oxofuran-2-yl)-acetate + H2O → 3-oxoadipate + H+ in the system. beta-ketoadipate enol-lactone hydrolase (EC 3.1.1.24), encoded by BP0225.

L-alanine biosynthesis I
- 2-oxoglutarate + L-valine ⇌ 3-methyl-2-oxobutanoate + L-glutamate in the system. L-valine:2-oxoglutarate aminotransferase;valine transaminase;branched chain amino acid transaminase (EC 2.6.1.42), encoded by BP0103 or BP0769 or BP3398 or BP3571.
- L-alanine ⇌ D-alanine in the system. alanine racemase (EC 5.1.1.1), encoded by BP1221 or BP2228.

L-valine degradation II
- 2-oxoglutarate + L-valine ⇌ 3-methyl-2-oxobutanoate + L-glutamate in the system. L-valine:2-oxoglutarate aminotransferase;valine transaminase;branched chain amino acid transaminase (EC 2.6.1.42), encoded by BP0103 or BP0769 or BP3398 or BP3571.

N6-L-threonylcarbamoyladenosine37-modified tRNA biosynthesis
- L-threonylcarbamoyladenylate + 16S -rRNA adenine → AMP + N6-L-threonylcarbamoyladenine37-tRNAs in the system. N6-L-threonylcarbamoyladenine synthase (EC 2.3.1.234), encoded by BP0247 or BP1716 or BP3555.

4-nitrophenol degradation II
- 2-hydroxy-1,4-benzoquinone + NADH + 2 H+ → hydroxyquinol + NAD+ in the system. 2-hydroxy-1,4-benzoquinone reductase;hydroxybenzoquinone reductase (EC 1.6.5.7), encoded by BP1563.

2,4,5-trichlorophenoxyacetate degradation
- 2-hydroxy-1,4-benzoquinone + NADH + 2 H+ → hydroxyquinol + NAD+ in the system. 2-hydroxy-1,4-benzoquinone reductase;hydroxybenzoquinone reductase (EC 1.6.5.7), encoded by BP1563.

L-methionine biosynthesis III
- 5-METHYL-THF-GLU-N + L-homocysteine → L-methionine + H4PteGlun in the system. methionine synthase;cob(I)alamin-dependent methionine synthase (EC 2.1.1.13), encoded by BP3594.
- N5-methyltetrahydropteroyl tri-L-glutamate + L-homocysteine ⇌ tetrahydropteroyl tri-L-glutamate + L-methionine in the system. methionine synthase;cobalamin-independent methionine synthase;5-methyltetrahydropteroyltriglutamate:homocysteine S-methyltransferase;homocysteine methyltransferase;cobalamin-independent homocysteine transmethylase (EC 2.1.1.14), encoded by BP2543.

L-methionine salvage from L-homocysteine
- 5-METHYL-THF-GLU-N + L-homocysteine → L-methionine + H4PteGlun in the system. methionine synthase;cob(I)alamin-dependent methionine synthase (EC 2.1.1.13), encoded by BP3594.

phosphopantothenate biosynthesis I
- 3-methyl-2-oxobutanoate + (-)CH2H4folate + H2O ⇌ 2-dehydropantoate + H4PteGlun in the system. ketopantoate hydroxymethyltransferase;3-methyl-2-oxobutanoate hydroxymethyltransferase (EC 2.1.2.11), encoded by BP2850.
- ATP + beta-alanine + (R)-pantoate → AMP + (R)-pantothenate + diphosphate + H+ in the system. pantoate:beta-alanine ligase;pantoate beta-alanine ligase;pantothenate synthetase (EC 6.3.2.1), encoded by BP3821.

dapdiamides biosynthesis
- ATP + N-3-fumaroyl-L-2,3-diaminopropanoate + L-glutamine + H2O → AMP + N-3-fumaramoyl-L-2,3-diaminopropanoate + L-glutamate + diphosphate + H+ in the system. N-3-fumaroyl-(S)-2,3-diaminopropanoate aminotransferase, encoded by BP3146.

mevalonate degradation
- (S)-3-hydroxy-3-methylglutaryl-CoA → acetoacetate + acetyl-CoA in the system. hydroxymethylglutaryl-CoA lyase (EC 4.1.3.4), encoded by BP0556 or BP3695 or BP3847.

ketogenesis
- (S)-3-hydroxy-3-methylglutaryl-CoA → acetoacetate + acetyl-CoA in the system. hydroxymethylglutaryl-CoA lyase (EC 4.1.3.4), encoded by BP0556 or BP3695 or BP3847.
- 2 acetyl-CoA ⇌ acetoacetyl-CoA + coenzyme A in the system. acetyl-CoA acetyltransferase;acetyl-CoA C-acetyltransferase;acetoacetyl-CoA beta-ketothiolase;acetoacetyl-CoA thiolase (EC 2.3.1.9), encoded by BP0422 or BP0447 or BP2059.

3-oxoadipate degradation
- 3-oxoadipate + succinyl-CoA → 3-oxoadipyl-CoA + succinate in the system. beta-ketoadipate:succinyl CoA transferase (EC 2.8.3.6), encoded by BP0221 or BP0222 or BP1788 or BP1789.
- 3-oxoadipyl-CoA + coenzyme A → acetyl-CoA + succinyl-CoA in the system. beta-ketoadipyl-CoA thiolase;succinyl-CoA:acetyl-CoA C-succinyltransferase;beta-ketoadipyl CoA thiolase;3-oxoadipyl-CoA thiolase (EC 2.3.1.174), encoded by BP2759.

trans-4-hydroxy-L-proline degradation I
- L-4-hydroxyglutamate semialdehyde + NAD+ + H2O → erythro-4-hydroxy-L-glutamate + NADH + 2 H+ in the system. L-4-hydroxyglutamate semialdehyde dehydrogenase, encoded by BP0429. PMID 22516612.

(S,S)-butanediol degradation
- (S,S)-2,3-butanediol + NAD+ ⇌ (S)-acetoin + NADH + H+ in the system. (S,S)-butanediol dehydrogenase;[(S,S)-2,3-butanediol-forming]-(S)-acetoin reductase;(S)-acetoin reductase [(S,S)-2,3-butanediol forming];[(S)-acetoin forming]-(S,S)-2,3-butanediol dehydrogenase (EC 1.1.1.76), encoded by BP1923 or BP2853.

(S,S)-butanediol biosynthesis
- (S,S)-2,3-butanediol + NAD+ ⇌ (S)-acetoin + NADH + H+ in the system. (S,S)-butanediol dehydrogenase;[(S,S)-2,3-butanediol-forming]-(S)-acetoin reductase;(S)-acetoin reductase [(S,S)-2,3-butanediol forming];[(S)-acetoin forming]-(S,S)-2,3-butanediol dehydrogenase (EC 1.1.1.76), encoded by BP1923 or BP2853.

fumigaclavine biosynthesis
- chanoclavine-I aldehyde + NADPH + H+ → dihydrochanoclavine-I aldehyde + NADP+ in the system. chanoclavine-I aldehyde dehydrogenase (EC 1.3.1.100), encoded by BP1931. PMID 20526482.

UDP-N-acetyl-D-glucosamine biosynthesis II
- N-acetyl-alpha-D-glucosamine 1-phosphate + H+ + UTP → diphosphate + UDP-N-acetyl-alpha-D-glucosamine in the system. UDP-N-acetylglucosamine pyrophosphorylase;N-acetylglucosamine-1-phosphate uridyltransferase;N-acetylglucosamine-1-phosphate uridylyltransferase (EC 2.7.7.23), encoded by BP3730.
- beta-D-fructofuranose 6-phosphate + L-glutamine ⇌ D-Glucosamine phosphate + L-glutamate in the system. L-glutaminemdashD-fructose-6-phosphate aminotransferase;glutamine:fructose-6-phosphate amidotransferase;D-glucosamine-6-phosphate synthase;glucosamine:fructose-6-phosphate aminotransferase;glucosamine-fructose-6-phosphate aminotransferase (EC 2.6.1.16), encoded by BP0666.

sulfur reduction I
- S0 + H2 → hydrogen sulfide in the system. sulfur reductase;H2:sulfur oxidoreductase (EC 1.12.98.4), encoded by BP0431.

4-toluenesulfonate degradation I
- 4-sulfobenzyl alcohol + NAD+ ⇌ 4-sulfobenzaldehyde + NADH + H+ in the system. 4-sulfobenzyl alcohol dehydrogenase (EC 1.1.1.257), encoded by BP0466.

L-methionine biosynthesis II
- L-cystathionine → 2-aminoprop-2-enoate + L-homocysteine + H+ in the system. cystathionine beta-lyase;L-cystathione beta-lyase;cystathionine-beta-lyase, encoded by BP0112 or BP0815.
- N5-methyltetrahydropteroyl tri-L-glutamate + L-homocysteine ⇌ tetrahydropteroyl tri-L-glutamate + L-methionine in the system. methionine synthase;cobalamin-independent methionine synthase;5-methyltetrahydropteroyltriglutamate:homocysteine S-methyltransferase;homocysteine methyltransferase;cobalamin-independent homocysteine transmethylase (EC 2.1.1.14), encoded by BP2543.

S-adenosyl-L-methionine cycle I
- N5-methyltetrahydropteroyl tri-L-glutamate + L-homocysteine ⇌ tetrahydropteroyl tri-L-glutamate + L-methionine in the system. methionine synthase;cobalamin-independent methionine synthase;5-methyltetrahydropteroyltriglutamate:homocysteine S-methyltransferase;homocysteine methyltransferase;cobalamin-independent homocysteine transmethylase (EC 2.1.1.14), encoded by BP2543.

L-arginine degradation XII
- 4-guanidinobutanoate + H2O → 4-aminobutanoate + urea in the system. guanidinobutyrase;guanidinobutyrate amidinohydrolase (EC 3.5.3.7), encoded by BP1531.

L-arginine degradation IX (arginine:pyruvate transaminase pathway)
- 4-guanidinobutyraldehyde + NAD+ + H2O → 4-guanidinobutanoate + NADH + 2 H+ in the system. guanidinobutyraldehyde dehydrogenase;4-guanidinobutyraldehyde dehydrogenase (EC 1.2.1.54), encoded by BP2303.
- 4-guanidinobutanoate + H2O → 4-aminobutanoate + urea in the system. guanidinobutyrase;guanidinobutyrate amidinohydrolase (EC 3.5.3.7), encoded by BP1531.

L-arginine degradation VIII (arginine oxidase pathway)
- 4-guanidinobutyraldehyde + NAD+ + H2O → 4-guanidinobutanoate + NADH + 2 H+ in the system. guanidinobutyraldehyde dehydrogenase;4-guanidinobutyraldehyde dehydrogenase (EC 1.2.1.54), encoded by BP2303.
- 4-guanidinobutanoate + H2O → 4-aminobutanoate + urea in the system. guanidinobutyrase;guanidinobutyrate amidinohydrolase (EC 3.5.3.7), encoded by BP1531.

L-arginine degradation X (arginine monooxygenase pathway)
- 4-guanidinobutanoate + H2O → 4-aminobutanoate + urea in the system. guanidinobutyrase;guanidinobutyrate amidinohydrolase (EC 3.5.3.7), encoded by BP1531.

trans-zeatin biosynthesis
- trans-zeatin riboside monophosphate + H2O → ribose-5-phosphate + trans-zeatin in the system. trans-zeatin riboside monophosphate phosphoribohydrolase, encoded by BP0547. PMID 17287810.
- N6-(Delta2-isopentenyl)-adenosine 5'-monophosphate + H2O → ribose-5-phosphate + N6-dimethylallyladenine in the system. N6-(Delta2-isopentenyl)-adenosine 5'-monophosphate phosphoribohydrolase, encoded by BP0547. PMID 17287810.

cis-genanyl-CoA degradation
- 3-hydroxy-3-(4-methylpent-3-en-1-yl)glutaryl-CoA → acetate + 7-methyl-3-oxooct-6-enoyl-CoA in the system. 3-hydroxy-3-isohexenylglutaryl-CoA lyase (EC 4.1.3.26), encoded by BP0556 or BP3847.
- acetate + ATP + coenzyme A → acetyl-CoA + AMP + diphosphate in the system. acetyl CoA synthetase;acetate:CoA ligase (AMP-forming);acetyl-CoA synthetase (AMP-forming);acetyl-coA synthetase (EC 6.2.1.1), encoded by BP2409.

terephthalate degradation
- (1R,6S)-dihydroxycyclohexa-2,4-diene-1,4-dicarboxylate + NAD+ → protocatechuate + CO2 + NADH in the system. 1,2-dihydroxy-3,5-cyclohexadiene-1,4-dicarboxylate dehydrogenase (EC 1.3.1.53), encoded by BP1813.

glycerophosphodiester degradation
- Glycerophosphodiesters + H2O → Alcohols + sn-glycerol 3-phosphate + H+ in the system. glycerophosphodiester phosphodiesterase;glycerophosphodiesterase;glycerophosphoryl diester phosphodiesterase;phosphatidylglycerol phospholipase C (EC 3.1.4.46), encoded by BP1731.
- ETR-Quinones + sn-glycerol 3-phosphate → glycerone phosphate + ETR-Quinols in the system. glycerol-3-phosphate dehydrogenase (EC 1.1.5.3), encoded by BP2644.

D-arabinose degradation III
- D-arabinonate → 2-dehydro-3-deoxy-D-arabinonate + H2O in the system. D-arabinonate dehydratase (EC 4.2.1.5), encoded by BP1161.
- 2,5-dioxopentanoate + NADP+ + H2O → 2-oxoglutarate + NADPH + 2 H+ in the system. alpha-ketoglutarate semialdehyde dehydrogenase;2,5-dioxopentanoate dehydrogenase;alpha-ketoglutaric semialdehyde dehydrogenase (EC 1.2.1.26), encoded by BP0207 or BP0360.

putrebactin biosynthesis
- A(H2) + oxygen + putrescine → an oxidized electron carrier + N-hydroxyputrescine + H+ + H2O in the system. putrescine hydroxylase, encoded by BP2456. PMID 18630910.
- N-hydroxyputrescine + succinyl-CoA → coenzyme A + N-hydroxy-N-succinyl-putrescine in the system. hydroxyputrescine acyl transferase, encoded by BP2457. PMID 18630910.

octaprenyl diphosphate biosynthesis
- 5 isopentenyl diphosphate + (2E,6E)-farnesyl diphosphate → all-trans-octaprenyl diphosphate + 5 diphosphate in the system. all-trans-octaprenyl-diphosphate synthase;octaprenyl diphosphate synthase (EC 2.5.1.90), encoded by BP0751.

formate assimilation into 5,10-methylenetetrahydrofolate
- (-)CH2H4folate + NADP+ ⇌ 5-10-METHENYL-THF-GLU-N + NADPH in the system. 5,10-methylenetetrahydrofolate:NADP+ oxidoreductase;methylenetetrahydrofolate dehydrogenase;NADP-dependent methylenetetrahydrofolate dehydrogenase;NADP-dependent methylene tetrahydrofolate dehydrogenase;NADP+-dependent methylenetetrahydrofolate dehydrogenase (EC 1.5.1.5), encoded by BP0990 or BP2522.
- 5-10-METHENYL-THF-GLU-N + H2O ⇌ FORMYL-THF-GLU-N + H+ in the system. 5,10-methenyl-tetrahydropteroyl-[gamma-Glu] 5-hydrolase (decyclizing);methenyl tetrahydrofolate cyclohydrolase;5,10-methenyltetrahydrofolate 5-hydrolase (decyclizing);methenyltetrahydrofolate cyclohydrolase (EC 3.5.4.9), encoded by BP0990 or BP2522.

polymyxin resistance
- 4-amino-4-deoxy-alpha-L-arabinopyranosyl ditrans,octacis-undecaprenyl phosphate + alpha-D-Kdo-(2rarr4)-alpha-D-Kdo-(2rarr6)-lipid A → di-trans,octa-cis-undecaprenyl phosphate + 4'-alpha-L-Ara4N-alpha-Kdo-(2rarr4)-alpha-Kdo-(2rarr6)-[P4'-alpha-L-ara4N]-lipid A in the system. lipid IVA 4-amino-4-deoxy-L-arabinosyltransferase (EC 2.4.2.43), encoded by BP0398.
- 2-oxoglutarate + UDP-4-amino-4-deoxy-beta-L-arabinopyranose ⇌ UDP-beta-L-threo-pentapyranos-4-ulose + L-glutamate in the system. UDP-beta-L-threo-pentapyranos-4-ulose aminotransferase;UDP-4-amino-4-deoxy-L-arabinose aminotransferase (EC 2.6.1.92, 2.6.1.87), encoded by BP0088.

nitrilotriacetate degradation
- nitrilotriacetate + FMNH2 + oxygen → iminodiacetate + FMN + glyoxylate + H2O in the system. nitrilotriacetate monooxygenase (EC 1.14.14.10), encoded by BP3252. PMID 1735711, 8892809, 9023192.

4-hydroxy-2(1H)-quinolone biosynthesis
- chorismate + L-glutamine ⇌ anthranilate + L-glutamate + H+ + pyruvate in the system. anthranilate synthase (EC 4.1.3.27), encoded by BP3262 or BP3263 or BP3264.
- anthranilate + ATP + coenzyme A → anthraniloyl-CoA + AMP + diphosphate in the system. 2-aminobenzoate-CoA ligase;anthranilate-CoA ligase;anthranilate-coenzyme A ligase (EC 6.2.1.32), encoded by BP0311.

2-heptyl-3-hydroxy-4(1H)-quinolone biosynthesis
- chorismate + L-glutamine ⇌ anthranilate + L-glutamate + H+ + pyruvate in the system. anthranilate synthase (EC 4.1.3.27), encoded by BP3262 or BP3263 or BP3264.
- anthranilate + ATP + coenzyme A → anthraniloyl-CoA + AMP + diphosphate in the system. 2-aminobenzoate-CoA ligase;anthranilate-CoA ligase;anthranilate-coenzyme A ligase (EC 6.2.1.32), encoded by BP0311.

aurachin A, B, C and D biosynthesis
- anthranilate + ATP + coenzyme A → anthraniloyl-CoA + AMP + diphosphate in the system. 2-aminobenzoate-CoA ligase;anthranilate-CoA ligase;anthranilate-coenzyme A ligase (EC 6.2.1.32), encoded by BP0311.

aurachin RE biosynthesis
- anthranilate + ATP + coenzyme A → anthraniloyl-CoA + AMP + diphosphate in the system. 2-aminobenzoate-CoA ligase;anthranilate-CoA ligase;anthranilate-coenzyme A ligase (EC 6.2.1.32), encoded by BP0311.

anthranilate degradation II (aerobic)
- anthranilate + ATP + coenzyme A → anthraniloyl-CoA + AMP + diphosphate in the system. 2-aminobenzoate-CoA ligase;anthranilate-CoA ligase;anthranilate-coenzyme A ligase (EC 6.2.1.32), encoded by BP0311.

anthranilate degradation III (anaerobic)
- anthranilate + ATP + coenzyme A → anthraniloyl-CoA + AMP + diphosphate in the system. 2-aminobenzoate-CoA ligase;anthranilate-CoA ligase;anthranilate-coenzyme A ligase (EC 6.2.1.32), encoded by BP0311.

beta-alanine biosynthesis II
- ATP + coenzyme A + propanoate → AMP + diphosphate + propanoyl-CoA in the system. propanoate:CoA ligase (AMP-forming);propionate-CoA ligase;propionyl-CoA synthetase (EC 6.2.1.17), encoded by BP2409.
- 3-hydroxypropanoyl-CoA ⇌ acryloyl-CoA + H2O in the system. 3-hydroxypropionyl-CoA dehydratase;D-specific acryloyl-CoA hydratase (EC 4.2.1.116), encoded by BP0029 or BP0145 or BP0627 or BP0662 or BP1808 or BP2063 or BP2093 or BP3844.

L-alanine degradation I
- L-alanine ⇌ D-alanine in the system. alanine racemase (EC 5.1.1.1), encoded by BP1221 or BP2228.
- D-alanine + ETR-Quinones + H2O → ammonium + ETR-Quinols + pyruvate in the system. D-alanine:quinone oxidoreductase (deaminating), encoded by BP1818 or BP2210 or BP3009.

oleandomycin activation/inactivation
- ATP + H2O → ADP + H+ + phosphate in the system. glucosyl-oleandomycin-exporting ATPase, encoded by BP1706 or BP1761 or BP3034.

betalamic acid biosynthesis
- L-dopa + oxygen → 4,5-seco-dopa + H+ in the system. 4,5-DOPA dioxygenase extradiol;4,5-DOPA-dioxygenase (EC 1.13.11.29), encoded by BP2013.

glyphosate degradation III
- adenine + 5-phospho-alpha-D-ribose 1-diphosphate → AMP + diphosphate in the system. adenine phosphoribosyltransferase (EC 2.4.2.7), encoded by BP0264.
- diphosphate + H2O → H+ + 2 phosphate in the system. diphosphate phosphatase;inorganic pyrophosphatase;inorganic diphosphatase (EC 3.6.1.1), encoded by BP2533.

aminomethylphosphonate degradation
- adenine + 5-phospho-alpha-D-ribose 1-diphosphate → AMP + diphosphate in the system. adenine phosphoribosyltransferase (EC 2.4.2.7), encoded by BP0264.
- diphosphate + H2O → H+ + 2 phosphate in the system. diphosphate phosphatase;inorganic pyrophosphatase;inorganic diphosphatase (EC 3.6.1.1), encoded by BP2533.

adenine and adenosine salvage I
- adenine + 5-phospho-alpha-D-ribose 1-diphosphate → AMP + diphosphate in the system. adenine phosphoribosyltransferase (EC 2.4.2.7), encoded by BP0264.

adenine salvage
- adenine + 5-phospho-alpha-D-ribose 1-diphosphate → AMP + diphosphate in the system. adenine phosphoribosyltransferase (EC 2.4.2.7), encoded by BP0264.

adenine and adenosine salvage II
- adenine + 5-phospho-alpha-D-ribose 1-diphosphate → AMP + diphosphate in the system. adenine phosphoribosyltransferase (EC 2.4.2.7), encoded by BP0264.

protein N-glycosylation (bacterial)
- N-acetyl-D-galactosaminyl-alpha-(1rarr4)-N-acetyl-D-galactosaminyl-alpha-(1rarr3)-N,N'-diacetyl-alpha-D-bacillosaminyl-diphospho-tritrans,heptacis-undecaprenol + 3 UDP-N-acetyl-alpha-D-galactosamine → (N-acetylgalactosaminyl)5-N,N'-diacetylbacillosaminyl-diphospho-tri-trans,hepta-cis-undecaprenol + 3 H+ + 3 UDP in the system. GalNAc-alpha-(1rarr4)-GalNAc-alpha-(1rarr3)-diNAcBac-PP-undecaprenol alpha-1,4-N-acetyl-D-galactosaminyltransferase (EC 2.4.1.292), encoded by BP3145 or BP3147. PMID 19159314, 16186480, 21606362.

proline to cytochrome bo oxidase electron transfer
- L-proline + UQ → (S)-1-pyrroline-5-carboxylate + H+ + UQH2 in the system. proline dehydrogenase (EC 1.5.5.2), encoded by BP2749.
- oxygen + 2 UQH2 → 2 UQ + 2 H2O in the system. ubiquinol oxidase (H+-transporting) (EC 1.10.3.10), encoded by BP2728 or BP2729 or BP2730 or BP2930 or BP2931 or BP2932 or BP2933.

acrylate degradation
- coenzyme A + 3-oxopropanoate + NAD(P)+ → acetyl-CoA + CO2 + NADH-P-OR-NOP in the system. malonate-semialdehyde dehydrogenase (EC 1.2.1.18), encoded by BP1615.

pyrimidine nucleobases salvage I
- 5-phospho-alpha-D-ribose 1-diphosphate + uracil → diphosphate + UMP in the system. uracil phosphoribosyltransferase (EC 2.4.2.9), encoded by BP1052.

mevalonate pathway III (archaea)
- 2 acetyl-CoA ⇌ acetoacetyl-CoA + coenzyme A in the system. acetyl-CoA acetyltransferase;acetyl-CoA C-acetyltransferase;acetoacetyl-CoA beta-ketothiolase;acetoacetyl-CoA thiolase (EC 2.3.1.9), encoded by BP0422 or BP0447 or BP2059.

mevalonate pathway I
- 2 acetyl-CoA ⇌ acetoacetyl-CoA + coenzyme A in the system. acetyl-CoA acetyltransferase;acetyl-CoA C-acetyltransferase;acetoacetyl-CoA beta-ketothiolase;acetoacetyl-CoA thiolase (EC 2.3.1.9), encoded by BP0422 or BP0447 or BP2059.

isoprene biosynthesis II (engineered)
- 2 acetyl-CoA ⇌ acetoacetyl-CoA + coenzyme A in the system. acetyl-CoA acetyltransferase;acetyl-CoA C-acetyltransferase;acetoacetyl-CoA beta-ketothiolase;acetoacetyl-CoA thiolase (EC 2.3.1.9), encoded by BP0422 or BP0447 or BP2059.

isopropanol biosynthesis (engineered)
- 2 acetyl-CoA ⇌ acetoacetyl-CoA + coenzyme A in the system. acetyl-CoA acetyltransferase;acetyl-CoA C-acetyltransferase;acetoacetyl-CoA beta-ketothiolase;acetoacetyl-CoA thiolase (EC 2.3.1.9), encoded by BP0422 or BP0447 or BP2059.

polyhydroxybutanoate biosynthesis
- 2 acetyl-CoA ⇌ acetoacetyl-CoA + coenzyme A in the system. acetyl-CoA acetyltransferase;acetyl-CoA C-acetyltransferase;acetoacetyl-CoA beta-ketothiolase;acetoacetyl-CoA thiolase (EC 2.3.1.9), encoded by BP0422 or BP0447 or BP2059.
- acetoacetyl-CoA + NADPH + H+ → (3R)-3-hydroxybutanoyl-CoA + NADP+ in the system. 3-hydroxybutyryl-CoA dehydrogenase;acetoacetyl-CoA reductase (EC 1.1.1.36), encoded by BP0772 or BP1150 or BP1672 or BP3244. PMID 10099235.

pyruvate fermentation to acetone
- 2 acetyl-CoA ⇌ acetoacetyl-CoA + coenzyme A in the system. acetyl-CoA acetyltransferase;acetyl-CoA C-acetyltransferase;acetoacetyl-CoA beta-ketothiolase;acetoacetyl-CoA thiolase (EC 2.3.1.9), encoded by BP0422 or BP0447 or BP2059.

ketolysis
- 2 acetyl-CoA ⇌ acetoacetyl-CoA + coenzyme A in the system. acetyl-CoA acetyltransferase;acetyl-CoA C-acetyltransferase;acetoacetyl-CoA beta-ketothiolase;acetoacetyl-CoA thiolase (EC 2.3.1.9), encoded by BP0422 or BP0447 or BP2059.
- acetoacetate + succinyl-CoA ⇌ acetoacetyl-CoA + succinate in the system. succinyl-CoA:acetoacetate CoA-transferase (EC 2.8.3.5), encoded by BP2400.

mevalonate pathway II (archaea)
- 2 acetyl-CoA ⇌ acetoacetyl-CoA + coenzyme A in the system. acetyl-CoA acetyltransferase;acetyl-CoA C-acetyltransferase;acetoacetyl-CoA beta-ketothiolase;acetoacetyl-CoA thiolase (EC 2.3.1.9), encoded by BP0422 or BP0447 or BP2059.

acetoacetate degradation (to acetyl CoA)
- 2 acetyl-CoA ⇌ acetoacetyl-CoA + coenzyme A in the system. acetyl-CoA acetyltransferase;acetyl-CoA C-acetyltransferase;acetoacetyl-CoA beta-ketothiolase;acetoacetyl-CoA thiolase (EC 2.3.1.9), encoded by BP0422 or BP0447 or BP2059.

NADH repair
- (R)-NADHX → (S)-NADHX in the system. NADHX epimerase (EC 5.1.99.6), encoded by BP3303. PMID 21994945.

hopanoid biosynthesis (bacteria)
- presqualene diphosphate + H2O → hydroxysqualene + diphosphate in the system. hydroxysqualene synthase (EC 4.2.3.156), encoded by BP1220.

peptidoglycan maturation (meso-diaminopimelate containing)
- CPD-17927 + H2O → CPD-17926 + D-alanine in the system. peptidoglycan D,D-carboxypeptidase;peptidoglycan D, D carboxypeptidase;D-alanyl-D-alanine carboxypeptidase;murein DD-carboxypeptidase (EC 3.4.16.4), encoded by BP0905 or BP3655.
- CPD-17927 + CPD-17931 → a nascent peptidoglycan with D,D cross-links (meso-diaminopimelate containing) + D-alanine in the system. peptidoglycan D,D transpeptidase;peptidoglycan D,D-transpeptidase (EC 3.4.16.4), encoded by BP0905 or BP3655.

L-asparagine biosynthesis III (tRNA-dependent)
- ATP + L-glutamine + L-aspartyl-tRNAAsn + H2O → ADP + Charged-ASN-tRNAs + L-glutamate + H+ + phosphate in the system. anspartyl-tRNA(Asn) amidotransferase;glutamyl-tRNAGln amidotransferase (EC 6.3.5.6), encoded by BP0372 or BP1827 or BP3321 or BP3426 or BP3713.

hypoglycin biosynthesis
- L-threonine ⇌ (2Z)-2-aminobut-2-enoate + H+ + H2O in the system. threonine dehydratase;threonine deaminase, encoded by BP0139 or BP0798.

L-threonine degradation I
- L-threonine ⇌ (2Z)-2-aminobut-2-enoate + H+ + H2O in the system. threonine dehydratase;threonine deaminase, encoded by BP0139 or BP0798.

ethanol degradation III
- acetaldehyde + NAD+ + H2O → acetate + NADH + 2 H+ in the system. acetaldehyde dehydrogenase (NAD+) (EC 1.2.1.3), encoded by BP2157.
- acetate + ATP + coenzyme A → acetyl-CoA + AMP + diphosphate in the system. acetyl CoA synthetase;acetate:CoA ligase (AMP-forming);acetyl-CoA synthetase (AMP-forming);acetyl-coA synthetase (EC 6.2.1.1), encoded by BP2409.

acetate conversion to acetyl-CoA
- acetate + ATP + coenzyme A → acetyl-CoA + AMP + diphosphate in the system. acetyl CoA synthetase;acetate:CoA ligase (AMP-forming);acetyl-CoA synthetase (AMP-forming);acetyl-coA synthetase (EC 6.2.1.1), encoded by BP2409.

FR-900098 and FR-33289 antibiotics biosynthesis
- 2-oxoglutarate + FR-900098 + oxygen → CO2 + FR-33289 + succinate in the system. FR-33289 synthase, encoded by BP0926. PMID 20142041.

L-lysine biosynthesis V
- C-terminal-L-glutamyl-gamma-L-alpha-aminoadipate 6-phosphate(4-) + NADPH + H+ → C-terminal-L-glutamyl-gamma-L-alpha-aminoadipate semialdehyde(2-) + NADP+ + phosphate in the system. [LysW]-L-2-aminoadipate 6-phosphate reductase, encoded by BP2960.
- 2-oxoglutarate + L-2-aminoadipate ⇌ 2-oxoadipate + L-glutamate in the system. alpha-aminoadipate aminotransferase;L-2-aminoadipate aminotransferase;2-aminoadipate-2-oxoglutarate aminotransferase (EC 2.6.1.39), encoded by BP0412 or BP0559 or BP2292 or BP2580 or BP2599 or BP3156 or BP3685.

hypotaurine degradation
- acetaldehyde + NAD+ + H2O → acetate + NADH + 2 H+ in the system. acetaldehyde dehydrogenase (NAD+) (EC 1.2.1.3), encoded by BP2157.
- hypotaurine + pyruvate ⇌ 2-sulfinoacetaldehyde + L-alanine in the system. hypotaurinemdashpyruvate aminotransferase (EC 2.6.1.77), encoded by BP0721. PMID 23603744.

CMP phosphorylation
- ATP + CMP → ADP + CDP in the system. CMP kinase;cytidine monophosphate kinase (EC 2.7.4.14, 2.7.4.25), encoded by BP0949.
- ATP + CDP → ADP + CTP in the system. CDP kinase (EC 2.7.4.6), encoded by BP2202.

L-isoleucine biosynthesis V
- 2-oxoglutarate + L-isoleucine ⇌ (S)-3-methyl-2-oxopentanoate + L-glutamate in the system. L-isoleucine:2-oxoglutarate aminotransferase;isoleucine transaminase;branched-chain-amino-acid aminotransferase (EC 2.6.1.42), encoded by BP0103 or BP0769 or BP3398 or BP3571.

L-isoleucine degradation I
- 2-oxoglutarate + L-isoleucine ⇌ (S)-3-methyl-2-oxopentanoate + L-glutamate in the system. L-isoleucine:2-oxoglutarate aminotransferase;isoleucine transaminase;branched-chain-amino-acid aminotransferase (EC 2.6.1.42), encoded by BP0103 or BP0769 or BP3398 or BP3571.
- (2S,3S)-3-hydroxy-2-methylbutanoyl-CoA + NAD+ ⇌ 2-methylacetoacetyl-CoA + NADH + H+ in the system. 3-hydroxy-2-methylbutyryl-CoA dehydrogenase;2-methylacetoacetyl-coenzyme A reductase (EC 1.1.1.178), encoded by BP2770.

L-isoleucine degradation II
- 2-oxoglutarate + L-isoleucine ⇌ (S)-3-methyl-2-oxopentanoate + L-glutamate in the system. L-isoleucine:2-oxoglutarate aminotransferase;isoleucine transaminase;branched-chain-amino-acid aminotransferase (EC 2.6.1.42), encoded by BP0103 or BP0769 or BP3398 or BP3571.

S-methyl-5-thio-alpha-D-ribose 1-phosphate degradation
- 2-oxoglutaramate + H2O → 2-oxoglutarate + ammonium in the system. 2-oxoglutaramate amidase;2-ketoglutaramate amidase;2-oxoglutaramate omega-amidase (EC 3.5.1.111), encoded by BP2910. PMID 21288482.

muropeptide degradation
- L-alanyl-gamma-D-glutamyl-meso-2,6-diaminopimeloyl-D-alanine + H2O → D-alanine + L-alanyl-gamma-D-glutamyl-meso-diaminopimelate in the system. murein LD-carboxypeptidase;L,D-carboxypeptidase (EC 3.4.17.13), encoded by BP1166 or BP1701.

glycerol degradation I
- ATP + glycerol ⇌ ADP + sn-glycerol 3-phosphate + H+ in the system. glycerol kinase (EC 2.7.1.30), encoded by BP3825.
- ETR-Quinones + sn-glycerol 3-phosphate → glycerone phosphate + ETR-Quinols in the system. glycerol-3-phosphate dehydrogenase (EC 1.1.5.3), encoded by BP2644.

glycerol-3-phosphate shuttle
- ETR-Quinones + sn-glycerol 3-phosphate → glycerone phosphate + ETR-Quinols in the system. glycerol-3-phosphate dehydrogenase (EC 1.1.5.3), encoded by BP2644.

arsenite oxidation I (respiratory)
- 4 A-REDUCED-TORY-PROTEIN + oxygen + 4 H+ → 4 Cytochromes-C-Oxidized + 2 H2O in the system. cytochrome c oxidase (EC 1.9.3.1), encoded by BP3740 or BP3743 or BP3744.

NAD salvage pathway I
- ATP + nicotinate + 5-phospho-alpha-D-ribose 1-diphosphate + H2O → ADP + beta-nicotinate D-ribonucleotide + diphosphate + phosphate in the system. nicotinate phosphoribosyltransferase;nicotinate phosphoribosyl transferase (EC 6.3.4.21), encoded by BP3583.
- ATP + beta-nicotinate D-ribonucleotide + H+ → nicotinate adenine dinucleotide + diphosphate in the system. nicotinamide mononucleotide adenylyltransferase;nicotinate nucleotide adenylyltransferase;nicotinate mononucleotide adenylyltransferase;nicotinate-mononucleotide adenylyltransferase (EC 2.7.7.18), encoded by BP2311.

pyridine nucleotide cycling (plants)
- ATP + nicotinate + 5-phospho-alpha-D-ribose 1-diphosphate + H2O → ADP + beta-nicotinate D-ribonucleotide + diphosphate + phosphate in the system. nicotinate phosphoribosyltransferase;nicotinate phosphoribosyl transferase (EC 6.3.4.21), encoded by BP3583.
- ATP + beta-nicotinate D-ribonucleotide + H+ → nicotinate adenine dinucleotide + diphosphate in the system. nicotinamide mononucleotide adenylyltransferase;nicotinate nucleotide adenylyltransferase;nicotinate mononucleotide adenylyltransferase;nicotinate-mononucleotide adenylyltransferase (EC 2.7.7.18), encoded by BP2311.

aerobic respiration III (alternative oxidase pathway)
- NADH + H+ + UQ ⇌ NAD+ + UQH2 in the system. NADH dehydrogenase;proton-translocating NADH-quinone oxidoreductase;NADH-ubiquinone oxidoreductase;NADH:ubiquinone oxidoreductase (H+-transporting) (EC 1.6.5.3), encoded by BP0842 or BP0843 or BP0844 or BP0845 or BP0846 or BP0847 or BP0849 or BP0852 or BP0854 or BP1691.
- succinate + UQ → fumarate + UQH2 in the system. succinate dehydrogenase;succinate:quinone oxidoreductase;succinate-ubiquinone reductase;succinate dehydrogenase (ubiquinone) (EC 1.3.5.1), encoded by BP2360 or BP2361.

Fe(II) oxidation
- NADH + H+ + UQ ⇌ NAD+ + UQH2 in the system. NADH dehydrogenase;proton-translocating NADH-quinone oxidoreductase;NADH-ubiquinone oxidoreductase;NADH:ubiquinone oxidoreductase (H+-transporting) (EC 1.6.5.3), encoded by BP0842 or BP0843 or BP0844 or BP0845 or BP0846 or BP0847 or BP0849 or BP0852 or BP0854 or BP1691.
- 2 H+ + 2 A-REDUCED-TORY-PROTEIN + UQ → 2 Cytochromes-C-Oxidized + UQH2 in the system. ubiquinol--cytochrome-c reductase (EC 1.10.2.2), encoded by BP0275 or BP0276 or BP0277.

NADH to cytochrome bo oxidase electron transfer I
- NADH + H+ + UQ ⇌ NAD+ + UQH2 in the system. NADH dehydrogenase;proton-translocating NADH-quinone oxidoreductase;NADH-ubiquinone oxidoreductase;NADH:ubiquinone oxidoreductase (H+-transporting) (EC 1.6.5.3), encoded by BP0842 or BP0843 or BP0844 or BP0845 or BP0846 or BP0847 or BP0849 or BP0852 or BP0854 or BP1691.
- oxygen + 2 UQH2 → 2 UQ + 2 H2O in the system. ubiquinol oxidase (H+-transporting) (EC 1.10.3.10), encoded by BP2728 or BP2729 or BP2730 or BP2930 or BP2931 or BP2932 or BP2933.

NADH to cytochrome bd oxidase electron transfer I
- NADH + H+ + UQ ⇌ NAD+ + UQH2 in the system. NADH dehydrogenase;proton-translocating NADH-quinone oxidoreductase;NADH-ubiquinone oxidoreductase;NADH:ubiquinone oxidoreductase (H+-transporting) (EC 1.6.5.3), encoded by BP0842 or BP0843 or BP0844 or BP0845 or BP0846 or BP0847 or BP0849 or BP0852 or BP0854 or BP1691.
- oxygen + 2 UQH2 → 2 UQ + 2 H2O in the system. cytochrome bd-II terminal oxidase;cytochrome bd-I terminal oxidase (EC 1.10.3.14), encoded by BP0259 or BP0260 or BP3225.

NAD/NADH phosphorylation and dephosphorylation
- NADH + H+ + UQ ⇌ NAD+ + UQH2 in the system. NADH dehydrogenase;proton-translocating NADH-quinone oxidoreductase;NADH-ubiquinone oxidoreductase;NADH:ubiquinone oxidoreductase (H+-transporting) (EC 1.6.5.3), encoded by BP0842 or BP0843 or BP0844 or BP0845 or BP0846 or BP0847 or BP0849 or BP0852 or BP0854 or BP1691.
- ATP + NAD+ → ADP + NADP+ + H+ in the system. NAD kinase;NAD(+) kinase (EC 2.7.1.23), encoded by BP2505.

glycerol-3-phosphate to cytochrome bo oxidase electron transfer
- oxygen + 2 UQH2 → 2 UQ + 2 H2O in the system. ubiquinol oxidase (H+-transporting) (EC 1.10.3.10), encoded by BP2728 or BP2729 or BP2730 or BP2930 or BP2931 or BP2932 or BP2933.

D-lactate to cytochrome bo oxidase electron transfer
- oxygen + 2 UQH2 → 2 UQ + 2 H2O in the system. ubiquinol oxidase (H+-transporting) (EC 1.10.3.10), encoded by BP2728 or BP2729 or BP2730 or BP2930 or BP2931 or BP2932 or BP2933.
- (R)-lactate + UQ → pyruvate + UQH2 in the system. D-lactate dehydrogenase (EC 1.1.5.12), encoded by BP0651.

pyruvate to cytochrome bo oxidase electron transfer
- oxygen + 2 UQH2 → 2 UQ + 2 H2O in the system. ubiquinol oxidase (H+-transporting) (EC 1.10.3.10), encoded by BP2728 or BP2729 or BP2730 or BP2930 or BP2931 or BP2932 or BP2933.